Cardiolipin synthase (CRLS1, UniProt Q9UJA2) (part 89 of 108)

Organism: Homo sapiens

Reactions catalysed:
PG(i-13:0/i-17:0) + CDP-DG(i-16:0/i-13:0) => CL(i-13:0/i-17:0/i-16:0/i-13:0) + Cytidine monophosphate
PG(i-13:0/i-17:0) + CDP-DG(i-16:0/i-14:0) => CL(i-13:0/i-17:0/i-16:0/i-14:0) + Cytidine monophosphate
PG(i-13:0/i-17:0) + CDP-DG(i-16:0/i-15:0) => CL(i-13:0/i-17:0/i-16:0/i-15:0) + Cytidine monophosphate
PG(i-13:0/i-17:0) + CDP-DG(i-16:0/i-16:0) => CL(i-13:0/i-17:0/i-16:0/i-16:0) + Cytidine monophosphate
PG(i-13:0/i-17:0) + CDP-DG(i-16:0/i-17:0) => CL(i-13:0/i-17:0/i-16:0/i-17:0) + Cytidine monophosphate
PG(i-13:0/i-17:0) + CDP-DG(i-16:0/i-18:0) => CL(i-13:0/i-17:0/i-16:0/i-18:0) + Cytidine monophosphate
PG(i-13:0/i-17:0) + CDP-DG(i-16:0/i-19:0) => CL(i-13:0/i-17:0/i-16:0/i-19:0) + Cytidine monophosphate
PG(i-13:0/i-17:0) + CDP-DG(i-16:0/i-20:0) => CL(i-13:0/i-17:0/i-16:0/i-20:0) + Cytidine monophosphate
PG(i-13:0/i-17:0) + CDP-DG(i-16:0/i-21:0) => CL(i-13:0/i-17:0/i-16:0/i-21:0) + Cytidine monophosphate
PG(i-13:0/i-17:0) + CDP-DG(i-16:0/i-22:0) => CL(i-13:0/i-17:0/i-16:0/i-22:0) + Cytidine monophosphate
PG(i-13:0/i-17:0) + CDP-DG(i-16:0/i-24:0) => CL(i-13:0/i-17:0/i-16:0/i-24:0) + Cytidine monophosphate
PG(i-13:0/i-17:0) + CDP-DG(i-17:0/18:2(9Z,11Z)) => CL(i-13:0/i-17:0/i-17:0/18:2(9Z,11Z)) + Cytidine monophosphate
PG(i-13:0/i-17:0) + CDP-DG(i-17:0/a-13:0) => CL(i-13:0/i-17:0/i-17:0/a-13:0) + Cytidine monophosphate
PG(i-13:0/i-17:0) + CDP-DG(i-17:0/a-15:0) => CL(i-13:0/i-17:0/i-17:0/a-15:0) + Cytidine monophosphate
PG(i-13:0/i-17:0) + CDP-DG(i-17:0/a-17:0) => CL(i-13:0/i-17:0/i-17:0/a-17:0) + Cytidine monophosphate
PG(i-13:0/i-17:0) + CDP-DG(i-17:0/a-21:0) => CL(i-13:0/i-17:0/i-17:0/a-21:0) + Cytidine monophosphate
PG(i-13:0/i-17:0) + CDP-DG(i-17:0/a-25:0) => CL(i-13:0/i-17:0/i-17:0/a-25:0) + Cytidine monophosphate
PG(i-13:0/i-17:0) + CDP-DG(i-17:0/i-12:0) => CL(i-13:0/i-17:0/i-17:0/i-12:0) + Cytidine monophosphate
PG(i-13:0/i-17:0) + CDP-DG(i-17:0/i-13:0) => CL(i-13:0/i-17:0/i-17:0/i-13:0) + Cytidine monophosphate
PG(i-13:0/i-17:0) + CDP-DG(i-17:0/i-14:0) => CL(i-13:0/i-17:0/i-17:0/i-14:0) + Cytidine monophosphate
PG(i-13:0/i-17:0) + CDP-DG(i-17:0/i-15:0) => CL(i-13:0/i-17:0/i-17:0/i-15:0) + Cytidine monophosphate
PG(i-13:0/i-17:0) + CDP-DG(i-17:0/i-16:0) => CL(i-13:0/i-17:0/i-17:0/i-16:0) + Cytidine monophosphate
PG(i-13:0/i-17:0) + CDP-DG(i-17:0/i-17:0) => CL(i-13:0/i-17:0/i-17:0/i-17:0) + Cytidine monophosphate
PG(i-13:0/i-17:0) + CDP-DG(i-17:0/i-18:0) => CL(i-13:0/i-17:0/i-17:0/i-18:0) + Cytidine monophosphate
PG(i-13:0/i-17:0) + CDP-DG(i-17:0/i-19:0) => CL(i-13:0/i-17:0/i-17:0/i-19:0) + Cytidine monophosphate
PG(i-13:0/i-17:0) + CDP-DG(i-17:0/i-20:0) => CL(i-13:0/i-17:0/i-17:0/i-20:0) + Cytidine monophosphate
PG(i-13:0/i-17:0) + CDP-DG(i-17:0/i-21:0) => CL(i-13:0/i-17:0/i-17:0/i-21:0) + Cytidine monophosphate
PG(i-13:0/i-17:0) + CDP-DG(i-17:0/i-22:0) => CL(i-13:0/i-17:0/i-17:0/i-22:0) + Cytidine monophosphate
PG(i-13:0/i-17:0) + CDP-DG(i-17:0/i-24:0) => CL(i-13:0/i-17:0/i-17:0/i-24:0) + Cytidine monophosphate
PG(i-13:0/i-17:0) + CDP-DG(i-18:0/18:2(9Z,11Z)) => CL(i-13:0/i-17:0/i-18:0/18:2(9Z,11Z)) + Cytidine monophosphate
PG(i-13:0/i-17:0) + CDP-DG(i-18:0/a-13:0) => CL(i-13:0/i-17:0/i-18:0/a-13:0) + Cytidine monophosphate
PG(i-13:0/i-17:0) + CDP-DG(i-18:0/a-15:0) => CL(i-13:0/i-17:0/i-18:0/a-15:0) + Cytidine monophosphate
PG(i-13:0/i-17:0) + CDP-DG(i-18:0/a-17:0) => CL(i-13:0/i-17:0/i-18:0/a-17:0) + Cytidine monophosphate
PG(i-13:0/i-17:0) + CDP-DG(i-18:0/a-21:0) => CL(i-13:0/i-17:0/i-18:0/a-21:0) + Cytidine monophosphate
PG(i-13:0/i-17:0) + CDP-DG(i-18:0/a-25:0) => CL(i-13:0/i-17:0/i-18:0/a-25:0) + Cytidine monophosphate
PG(i-13:0/i-17:0) + CDP-DG(i-18:0/i-12:0) => CL(i-13:0/i-17:0/i-18:0/i-12:0) + Cytidine monophosphate
PG(i-13:0/i-17:0) + CDP-DG(i-18:0/i-13:0) => CL(i-13:0/i-17:0/i-18:0/i-13:0) + Cytidine monophosphate
PG(i-13:0/i-17:0) + CDP-DG(i-18:0/i-14:0) => CL(i-13:0/i-17:0/i-18:0/i-14:0) + Cytidine monophosphate
PG(i-13:0/i-17:0) + CDP-DG(i-18:0/i-15:0) => CL(i-13:0/i-17:0/i-18:0/i-15:0) + Cytidine monophosphate
PG(i-13:0/i-17:0) + CDP-DG(i-18:0/i-16:0) => CL(i-13:0/i-17:0/i-18:0/i-16:0) + Cytidine monophosphate
PG(i-13:0/i-17:0) + CDP-DG(i-18:0/i-17:0) => CL(i-13:0/i-17:0/i-18:0/i-17:0) + Cytidine monophosphate
PG(i-13:0/i-17:0) + CDP-DG(i-18:0/i-18:0) => CL(i-13:0/i-17:0/i-18:0/i-18:0) + Cytidine monophosphate
PG(i-13:0/i-17:0) + CDP-DG(i-18:0/i-19:0) => CL(i-13:0/i-17:0/i-18:0/i-19:0) + Cytidine monophosphate
PG(i-13:0/i-17:0) + CDP-DG(i-18:0/i-20:0) => CL(i-13:0/i-17:0/i-18:0/i-20:0) + Cytidine monophosphate
PG(i-13:0/i-17:0) + CDP-DG(i-18:0/i-21:0) => CL(i-13:0/i-17:0/i-18:0/i-21:0) + Cytidine monophosphate
PG(i-13:0/i-17:0) + CDP-DG(i-18:0/i-22:0) => CL(i-13:0/i-17:0/i-18:0/i-22:0) + Cytidine monophosphate
PG(i-13:0/i-17:0) + CDP-DG(i-18:0/i-24:0) => CL(i-13:0/i-17:0/i-18:0/i-24:0) + Cytidine monophosphate
PG(i-13:0/i-17:0) + CDP-DG(i-19:0/18:2(9Z,11Z)) => CL(i-13:0/i-17:0/i-19:0/18:2(9Z,11Z)) + Cytidine monophosphate
PG(i-13:0/i-17:0) + CDP-DG(i-19:0/a-13:0) => CL(i-13:0/i-17:0/i-19:0/a-13:0) + Cytidine monophosphate
PG(i-13:0/i-17:0) + CDP-DG(i-19:0/a-15:0) => CL(i-13:0/i-17:0/i-19:0/a-15:0) + Cytidine monophosphate
PG(i-13:0/i-17:0) + CDP-DG(i-19:0/a-17:0) => CL(i-13:0/i-17:0/i-19:0/a-17:0) + Cytidine monophosphate
PG(i-13:0/i-17:0) + CDP-DG(i-19:0/a-21:0) => CL(i-13:0/i-17:0/i-19:0/a-21:0) + Cytidine monophosphate
PG(i-13:0/i-17:0) + CDP-DG(i-19:0/a-25:0) => CL(i-13:0/i-17:0/i-19:0/a-25:0) + Cytidine monophosphate
PG(i-13:0/i-17:0) + CDP-DG(i-19:0/i-12:0) => CL(i-13:0/i-17:0/i-19:0/i-12:0) + Cytidine monophosphate
PG(i-13:0/i-17:0) + CDP-DG(i-19:0/i-13:0) => CL(i-13:0/i-17:0/i-19:0/i-13:0) + Cytidine monophosphate
PG(i-13:0/i-17:0) + CDP-DG(i-19:0/i-14:0) => CL(i-13:0/i-17:0/i-19:0/i-14:0) + Cytidine monophosphate
PG(i-13:0/i-17:0) + CDP-DG(i-19:0/i-15:0) => CL(i-13:0/i-17:0/i-19:0/i-15:0) + Cytidine monophosphate
PG(i-13:0/i-17:0) + CDP-DG(i-19:0/i-16:0) => CL(i-13:0/i-17:0/i-19:0/i-16:0) + Cytidine monophosphate
PG(i-13:0/i-17:0) + CDP-DG(i-19:0/i-17:0) => CL(i-13:0/i-17:0/i-19:0/i-17:0) + Cytidine monophosphate
PG(i-13:0/i-17:0) + CDP-DG(i-19:0/i-18:0) => CL(i-13:0/i-17:0/i-19:0/i-18:0) + Cytidine monophosphate
PG(i-13:0/i-17:0) + CDP-DG(i-19:0/i-19:0) => CL(i-13:0/i-17:0/i-19:0/i-19:0) + Cytidine monophosphate
PG(i-13:0/i-17:0) + CDP-DG(i-19:0/i-20:0) => CL(i-13:0/i-17:0/i-19:0/i-20:0) + Cytidine monophosphate
PG(i-13:0/i-17:0) + CDP-DG(i-19:0/i-21:0) => CL(i-13:0/i-17:0/i-19:0/i-21:0) + Cytidine monophosphate
PG(i-13:0/i-17:0) + CDP-DG(i-19:0/i-22:0) => CL(i-13:0/i-17:0/i-19:0/i-22:0) + Cytidine monophosphate
PG(i-13:0/i-17:0) + CDP-DG(i-19:0/i-24:0) => CL(i-13:0/i-17:0/i-19:0/i-24:0) + Cytidine monophosphate
PG(i-13:0/i-17:0) + CDP-DG(i-20:0/18:2(9Z,11Z)) => CL(i-13:0/i-17:0/i-20:0/18:2(9Z,11Z)) + Cytidine monophosphate
PG(i-13:0/i-17:0) + CDP-DG(i-20:0/a-13:0) => CL(i-13:0/i-17:0/i-20:0/a-13:0) + Cytidine monophosphate
PG(i-13:0/i-17:0) + CDP-DG(i-20:0/a-15:0) => CL(i-13:0/i-17:0/i-20:0/a-15:0) + Cytidine monophosphate
PG(i-13:0/i-17:0) + CDP-DG(i-20:0/a-17:0) => CL(i-13:0/i-17:0/i-20:0/a-17:0) + Cytidine monophosphate
PG(i-13:0/i-17:0) + CDP-DG(i-20:0/a-21:0) => CL(i-13:0/i-17:0/i-20:0/a-21:0) + Cytidine monophosphate
PG(i-13:0/i-17:0) + CDP-DG(i-20:0/a-25:0) => CL(i-13:0/i-17:0/i-20:0/a-25:0) + Cytidine monophosphate
PG(i-13:0/i-17:0) + CDP-DG(i-20:0/i-12:0) => CL(i-13:0/i-17:0/i-20:0/i-12:0) + Cytidine monophosphate
PG(i-13:0/i-17:0) + CDP-DG(i-20:0/i-13:0) => CL(i-13:0/i-17:0/i-20:0/i-13:0) + Cytidine monophosphate
PG(i-13:0/i-17:0) + CDP-DG(i-20:0/i-14:0) => CL(i-13:0/i-17:0/i-20:0/i-14:0) + Cytidine monophosphate
PG(i-13:0/i-17:0) + CDP-DG(i-20:0/i-15:0) => CL(i-13:0/i-17:0/i-20:0/i-15:0) + Cytidine monophosphate
PG(i-13:0/i-17:0) + CDP-DG(i-20:0/i-16:0) => CL(i-13:0/i-17:0/i-20:0/i-16:0) + Cytidine monophosphate
PG(i-13:0/i-17:0) + CDP-DG(i-20:0/i-17:0) => CL(i-13:0/i-17:0/i-20:0/i-17:0) + Cytidine monophosphate
PG(i-13:0/i-17:0) + CDP-DG(i-20:0/i-18:0) => CL(i-13:0/i-17:0/i-20:0/i-18:0) + Cytidine monophosphate
PG(i-13:0/i-17:0) + CDP-DG(i-20:0/i-19:0) => CL(i-13:0/i-17:0/i-20:0/i-19:0) + Cytidine monophosphate
PG(i-13:0/i-17:0) + CDP-DG(i-20:0/i-20:0) => CL(i-13:0/i-17:0/i-20:0/i-20:0) + Cytidine monophosphate
PG(i-13:0/i-17:0) + CDP-DG(i-20:0/i-21:0) => CL(i-13:0/i-17:0/i-20:0/i-21:0) + Cytidine monophosphate
PG(i-13:0/i-17:0) + CDP-DG(i-20:0/i-22:0) => CL(i-13:0/i-17:0/i-20:0/i-22:0) + Cytidine monophosphate
PG(i-13:0/i-17:0) + CDP-DG(i-20:0/i-24:0) => CL(i-13:0/i-17:0/i-20:0/i-24:0) + Cytidine monophosphate
PG(i-13:0/i-17:0) + CDP-DG(i-21:0/18:2(9Z,11Z)) => CL(i-13:0/i-17:0/i-21:0/18:2(9Z,11Z)) + Cytidine monophosphate
PG(i-13:0/i-17:0) + CDP-DG(i-21:0/a-13:0) => CL(i-13:0/i-17:0/i-21:0/a-13:0) + Cytidine monophosphate
PG(i-13:0/i-17:0) + CDP-DG(i-21:0/a-15:0) => CL(i-13:0/i-17:0/i-21:0/a-15:0) + Cytidine monophosphate
PG(i-13:0/i-17:0) + CDP-DG(i-21:0/a-17:0) => CL(i-13:0/i-17:0/i-21:0/a-17:0) + Cytidine monophosphate
PG(i-13:0/i-17:0) + CDP-DG(i-21:0/a-21:0) => CL(i-13:0/i-17:0/i-21:0/a-21:0) + Cytidine monophosphate
PG(i-13:0/i-17:0) + CDP-DG(i-21:0/a-25:0) => CL(i-13:0/i-17:0/i-21:0/a-25:0) + Cytidine monophosphate
PG(i-13:0/i-17:0) + CDP-DG(i-21:0/i-12:0) => CL(i-13:0/i-17:0/i-21:0/i-12:0) + Cytidine monophosphate
PG(i-13:0/i-17:0) + CDP-DG(i-21:0/i-13:0) => CL(i-13:0/i-17:0/i-21:0/i-13:0) + Cytidine monophosphate
PG(i-13:0/i-17:0) + CDP-DG(i-21:0/i-14:0) => CL(i-13:0/i-17:0/i-21:0/i-14:0) + Cytidine monophosphate
PG(i-13:0/i-17:0) + CDP-DG(i-21:0/i-15:0) => CL(i-13:0/i-17:0/i-21:0/i-15:0) + Cytidine monophosphate
PG(i-13:0/i-17:0) + CDP-DG(i-21:0/i-16:0) => CL(i-13:0/i-17:0/i-21:0/i-16:0) + Cytidine monophosphate
PG(i-13:0/i-17:0) + CDP-DG(i-21:0/i-17:0) => CL(i-13:0/i-17:0/i-21:0/i-17:0) + Cytidine monophosphate
PG(i-13:0/i-17:0) + CDP-DG(i-21:0/i-18:0) => CL(i-13:0/i-17:0/i-21:0/i-18:0) + Cytidine monophosphate
PG(i-13:0/i-17:0) + CDP-DG(i-21:0/i-19:0) => CL(i-13:0/i-17:0/i-21:0/i-19:0) + Cytidine monophosphate
PG(i-13:0/i-17:0) + CDP-DG(i-21:0/i-20:0) => CL(i-13:0/i-17:0/i-21:0/i-20:0) + Cytidine monophosphate
PG(i-13:0/i-17:0) + CDP-DG(i-21:0/i-21:0) => CL(i-13:0/i-17:0/i-21:0/i-21:0) + Cytidine monophosphate
PG(i-13:0/i-17:0) + CDP-DG(i-21:0/i-22:0) => CL(i-13:0/i-17:0/i-21:0/i-22:0) + Cytidine monophosphate
PG(i-13:0/i-17:0) + CDP-DG(i-22:0/18:2(9Z,11Z)) => CL(i-13:0/i-17:0/i-22:0/18:2(9Z,11Z)) + Cytidine monophosphate
PG(i-13:0/i-17:0) + CDP-DG(i-22:0/a-13:0) => CL(i-13:0/i-17:0/i-22:0/a-13:0) + Cytidine monophosphate
PG(i-13:0/i-17:0) + CDP-DG(i-22:0/a-15:0) => CL(i-13:0/i-17:0/i-22:0/a-15:0) + Cytidine monophosphate
PG(i-13:0/i-17:0) + CDP-DG(i-22:0/a-17:0) => CL(i-13:0/i-17:0/i-22:0/a-17:0) + Cytidine monophosphate
PG(i-13:0/i-17:0) + CDP-DG(i-22:0/a-21:0) => CL(i-13:0/i-17:0/i-22:0/a-21:0) + Cytidine monophosphate
PG(i-13:0/i-17:0) + CDP-DG(i-22:0/a-25:0) => CL(i-13:0/i-17:0/i-22:0/a-25:0) + Cytidine monophosphate
PG(i-13:0/i-17:0) + CDP-DG(i-22:0/i-12:0) => CL(i-13:0/i-17:0/i-22:0/i-12:0) + Cytidine monophosphate
PG(i-13:0/i-17:0) + CDP-DG(i-22:0/i-13:0) => CL(i-13:0/i-17:0/i-22:0/i-13:0) + Cytidine monophosphate
PG(i-13:0/i-17:0) + CDP-DG(i-22:0/i-14:0) => CL(i-13:0/i-17:0/i-22:0/i-14:0) + Cytidine monophosphate
PG(i-13:0/i-17:0) + CDP-DG(i-22:0/i-15:0) => CL(i-13:0/i-17:0/i-22:0/i-15:0) + Cytidine monophosphate
PG(i-13:0/i-17:0) + CDP-DG(i-22:0/i-16:0) => CL(i-13:0/i-17:0/i-22:0/i-16:0) + Cytidine monophosphate
PG(i-13:0/i-17:0) + CDP-DG(i-22:0/i-17:0) => CL(i-13:0/i-17:0/i-22:0/i-17:0) + Cytidine monophosphate
PG(i-13:0/i-17:0) + CDP-DG(i-22:0/i-18:0) => CL(i-13:0/i-17:0/i-22:0/i-18:0) + Cytidine monophosphate
PG(i-13:0/i-17:0) + CDP-DG(i-22:0/i-19:0) => CL(i-13:0/i-17:0/i-22:0/i-19:0) + Cytidine monophosphate
PG(i-13:0/i-17:0) + CDP-DG(i-22:0/i-20:0) => CL(i-13:0/i-17:0/i-22:0/i-20:0) + Cytidine monophosphate
PG(i-13:0/i-17:0) + CDP-DG(i-22:0/i-21:0) => CL(i-13:0/i-17:0/i-22:0/i-21:0) + Cytidine monophosphate
PG(i-13:0/i-17:0) + CDP-DG(i-22:0/i-22:0) => CL(i-13:0/i-17:0/i-22:0/i-22:0) + Cytidine monophosphate
PG(i-13:0/i-17:0) + CDP-DG(i-22:0/i-24:0) => CL(i-13:0/i-17:0/i-22:0/i-24:0) + Cytidine monophosphate
PG(i-13:0/i-17:0) + CDP-DG(i-24:0/18:2(9Z,11Z)) => CL(i-13:0/i-17:0/i-24:0/18:2(9Z,11Z)) + Cytidine monophosphate
PG(i-13:0/i-17:0) + CDP-DG(i-24:0/a-13:0) => CL(i-13:0/i-17:0/i-24:0/a-13:0) + Cytidine monophosphate
PG(i-13:0/i-17:0) + CDP-DG(i-24:0/a-15:0) => CL(i-13:0/i-17:0/i-24:0/a-15:0) + Cytidine monophosphate
PG(i-13:0/i-17:0) + CDP-DG(i-24:0/a-17:0) => CL(i-13:0/i-17:0/i-24:0/a-17:0) + Cytidine monophosphate
PG(i-13:0/i-17:0) + CDP-DG(i-24:0/a-21:0) => CL(i-13:0/i-17:0/i-24:0/a-21:0) + Cytidine monophosphate
PG(i-13:0/i-17:0) + CDP-DG(i-24:0/a-25:0) => CL(i-13:0/i-17:0/i-24:0/a-25:0) + Cytidine monophosphate
PG(i-13:0/i-17:0) + CDP-DG(i-24:0/i-12:0) => CL(i-13:0/i-17:0/i-24:0/i-12:0) + Cytidine monophosphate
PG(i-13:0/i-17:0) + CDP-DG(i-24:0/i-13:0) => CL(i-13:0/i-17:0/i-24:0/i-13:0) + Cytidine monophosphate
PG(i-13:0/i-17:0) + CDP-DG(i-24:0/i-14:0) => CL(i-13:0/i-17:0/i-24:0/i-14:0) + Cytidine monophosphate
PG(i-13:0/i-17:0) + CDP-DG(i-24:0/i-15:0) => CL(i-13:0/i-17:0/i-24:0/i-15:0) + Cytidine monophosphate
PG(i-13:0/i-17:0) + CDP-DG(i-24:0/i-16:0) => CL(i-13:0/i-17:0/i-24:0/i-16:0) + Cytidine monophosphate
PG(i-13:0/i-17:0) + CDP-DG(i-24:0/i-17:0) => CL(i-13:0/i-17:0/i-24:0/i-17:0) + Cytidine monophosphate
PG(i-13:0/i-17:0) + CDP-DG(i-24:0/i-18:0) => CL(i-13:0/i-17:0/i-24:0/i-18:0) + Cytidine monophosphate
PG(i-13:0/i-17:0) + CDP-DG(i-24:0/i-19:0) => CL(i-13:0/i-17:0/i-24:0/i-19:0) + Cytidine monophosphate
PG(i-13:0/i-17:0) + CDP-DG(i-24:0/i-20:0) => CL(i-13:0/i-17:0/i-24:0/i-20:0) + Cytidine monophosphate
PG(i-13:0/i-17:0) + CDP-DG(i-24:0/i-21:0) => CL(i-13:0/i-17:0/i-24:0/i-21:0) + Cytidine monophosphate
PG(i-13:0/i-17:0) + CDP-DG(i-24:0/i-22:0) => CL(i-13:0/i-17:0/i-24:0/i-22:0) + Cytidine monophosphate
PG(i-13:0/i-17:0) + CDP-DG(i-24:0/i-24:0) => CL(i-13:0/i-17:0/i-24:0/i-24:0) + Cytidine monophosphate
PG(i-13:0/i-18:0) + CDP-DG(18:2(9Z,11Z)/18:2(9Z,11Z)) => CL(i-13:0/i-18:0/18:2(9Z,11Z)/18:2(9Z,11Z)) + Cytidine monophosphate
PG(i-13:0/i-18:0) + CDP-DG(18:2(9Z,11Z)/a-13:0) => CL(i-13:0/i-18:0/18:2(9Z,11Z)/a-13:0) + Cytidine monophosphate
PG(i-13:0/i-18:0) + CDP-DG(18:2(9Z,11Z)/a-15:0) => CL(i-13:0/i-18:0/18:2(9Z,11Z)/a-15:0) + Cytidine monophosphate
PG(i-13:0/i-18:0) + CDP-DG(18:2(9Z,11Z)/a-17:0) => CL(i-13:0/i-18:0/18:2(9Z,11Z)/a-17:0) + Cytidine monophosphate
PG(i-13:0/i-18:0) + CDP-DG(18:2(9Z,11Z)/a-21:0) => CL(i-13:0/i-18:0/18:2(9Z,11Z)/a-21:0) + Cytidine monophosphate
PG(i-13:0/i-18:0) + CDP-DG(18:2(9Z,11Z)/a-25:0) => CL(i-13:0/i-18:0/18:2(9Z,11Z)/a-25:0) + Cytidine monophosphate
PG(i-13:0/i-18:0) + CDP-DG(18:2(9Z,11Z)/i-12:0) => CL(i-13:0/i-18:0/18:2(9Z,11Z)/i-12:0) + Cytidine monophosphate
PG(i-13:0/i-18:0) + CDP-DG(18:2(9Z,11Z)/i-13:0) => CL(i-13:0/i-18:0/18:2(9Z,11Z)/i-13:0) + Cytidine monophosphate
PG(i-13:0/i-18:0) + CDP-DG(18:2(9Z,11Z)/i-14:0) => CL(i-13:0/i-18:0/18:2(9Z,11Z)/i-14:0) + Cytidine monophosphate
PG(i-13:0/i-18:0) + CDP-DG(18:2(9Z,11Z)/i-15:0) => CL(i-13:0/i-18:0/18:2(9Z,11Z)/i-15:0) + Cytidine monophosphate
PG(i-13:0/i-18:0) + CDP-DG(18:2(9Z,11Z)/i-16:0) => CL(i-13:0/i-18:0/18:2(9Z,11Z)/i-16:0) + Cytidine monophosphate
PG(i-13:0/i-18:0) + CDP-DG(18:2(9Z,11Z)/i-17:0) => CL(i-13:0/i-18:0/18:2(9Z,11Z)/i-17:0) + Cytidine monophosphate
PG(i-13:0/i-18:0) + CDP-DG(18:2(9Z,11Z)/i-18:0) => CL(i-13:0/i-18:0/18:2(9Z,11Z)/i-18:0) + Cytidine monophosphate
PG(i-13:0/i-18:0) + CDP-DG(18:2(9Z,11Z)/i-19:0) => CL(i-13:0/i-18:0/18:2(9Z,11Z)/i-19:0) + Cytidine monophosphate
PG(i-13:0/i-18:0) + CDP-DG(18:2(9Z,11Z)/i-20:0) => CL(i-13:0/i-18:0/18:2(9Z,11Z)/i-20:0) + Cytidine monophosphate
PG(i-13:0/i-18:0) + CDP-DG(18:2(9Z,11Z)/i-21:0) => CL(i-13:0/i-18:0/18:2(9Z,11Z)/i-21:0) + Cytidine monophosphate
PG(i-13:0/i-18:0) + CDP-DG(18:2(9Z,11Z)/i-22:0) => CL(i-13:0/i-18:0/18:2(9Z,11Z)/i-22:0) + Cytidine monophosphate
PG(i-13:0/i-18:0) + CDP-DG(18:2(9Z,11Z)/i-24:0) => CL(i-13:0/i-18:0/18:2(9Z,11Z)/i-24:0) + Cytidine monophosphate
PG(i-13:0/i-18:0) + CDP-DG(a-13:0/18:2(9Z,11Z)) => CL(i-13:0/i-18:0/a-13:0/18:2(9Z,11Z)) + Cytidine monophosphate
PG(i-13:0/i-18:0) + CDP-DG(a-13:0/a-13:0) => CL(i-13:0/i-18:0/a-13:0/a-13:0) + Cytidine monophosphate
PG(i-13:0/i-18:0) + CDP-DG(a-13:0/a-15:0) => CL(i-13:0/i-18:0/a-13:0/a-15:0) + Cytidine monophosphate
PG(i-13:0/i-18:0) + CDP-DG(a-13:0/a-17:0) => CL(i-13:0/i-18:0/a-13:0/a-17:0) + Cytidine monophosphate
PG(i-13:0/i-18:0) + CDP-DG(a-13:0/a-21:0) => CL(i-13:0/i-18:0/a-13:0/a-21:0) + Cytidine monophosphate
PG(i-13:0/i-18:0) + CDP-DG(a-13:0/a-25:0) => CL(i-13:0/i-18:0/a-13:0/a-25:0) + Cytidine monophosphate
PG(i-13:0/i-18:0) + CDP-DG(a-13:0/i-12:0) => CL(i-13:0/i-18:0/a-13:0/i-12:0) + Cytidine monophosphate
PG(i-13:0/i-18:0) + CDP-DG(a-13:0/i-13:0) => CL(i-13:0/i-18:0/a-13:0/i-13:0) + Cytidine monophosphate
PG(i-13:0/i-18:0) + CDP-DG(a-13:0/i-14:0) => CL(i-13:0/i-18:0/a-13:0/i-14:0) + Cytidine monophosphate
PG(i-13:0/i-18:0) + CDP-DG(a-13:0/i-15:0) => CL(i-13:0/i-18:0/a-13:0/i-15:0) + Cytidine monophosphate
PG(i-13:0/i-18:0) + CDP-DG(a-13:0/i-16:0) => CL(i-13:0/i-18:0/a-13:0/i-16:0) + Cytidine monophosphate
PG(i-13:0/i-18:0) + CDP-DG(a-13:0/i-17:0) => CL(i-13:0/i-18:0/a-13:0/i-17:0) + Cytidine monophosphate
PG(i-13:0/i-18:0) + CDP-DG(a-13:0/i-18:0) => CL(i-13:0/i-18:0/a-13:0/i-18:0) + Cytidine monophosphate
PG(i-13:0/i-18:0) + CDP-DG(a-13:0/i-19:0) => CL(i-13:0/i-18:0/a-13:0/i-19:0) + Cytidine monophosphate
PG(i-13:0/i-18:0) + CDP-DG(a-13:0/i-20:0) => CL(i-13:0/i-18:0/a-13:0/i-20:0) + Cytidine monophosphate
PG(i-13:0/i-18:0) + CDP-DG(a-13:0/i-21:0) => CL(i-13:0/i-18:0/a-13:0/i-21:0) + Cytidine monophosphate
PG(i-13:0/i-18:0) + CDP-DG(a-13:0/i-22:0) => CL(i-13:0/i-18:0/a-13:0/i-22:0) + Cytidine monophosphate
PG(i-13:0/i-18:0) + CDP-DG(a-13:0/i-24:0) => CL(i-13:0/i-18:0/a-13:0/i-24:0) + Cytidine monophosphate
PG(i-13:0/i-18:0) + CDP-DG(a-15:0/18:2(9Z,11Z)) => CL(i-13:0/i-18:0/a-15:0/18:2(9Z,11Z)) + Cytidine monophosphate
PG(i-13:0/i-18:0) + CDP-DG(a-15:0/a-13:0) => CL(i-13:0/i-18:0/a-15:0/a-13:0) + Cytidine monophosphate
PG(i-13:0/i-18:0) + CDP-DG(a-15:0/a-15:0) => CL(i-13:0/i-18:0/a-15:0/a-15:0) + Cytidine monophosphate
PG(i-13:0/i-18:0) + CDP-DG(a-15:0/a-17:0) => CL(i-13:0/i-18:0/a-15:0/a-17:0) + Cytidine monophosphate
PG(i-13:0/i-18:0) + CDP-DG(a-15:0/a-21:0) => CL(i-13:0/i-18:0/a-15:0/a-21:0) + Cytidine monophosphate
PG(i-13:0/i-18:0) + CDP-DG(a-15:0/a-25:0) => CL(i-13:0/i-18:0/a-15:0/a-25:0) + Cytidine monophosphate
PG(i-13:0/i-18:0) + CDP-DG(a-15:0/i-12:0) => CL(i-13:0/i-18:0/a-15:0/i-12:0) + Cytidine monophosphate
PG(i-13:0/i-18:0) + CDP-DG(a-15:0/i-13:0) => CL(i-13:0/i-18:0/a-15:0/i-13:0) + Cytidine monophosphate
PG(i-13:0/i-18:0) + CDP-DG(a-15:0/i-14:0) => CL(i-13:0/i-18:0/a-15:0/i-14:0) + Cytidine monophosphate
PG(i-13:0/i-18:0) + CDP-DG(a-15:0/i-15:0) => CL(i-13:0/i-18:0/a-15:0/i-15:0) + Cytidine monophosphate
PG(i-13:0/i-18:0) + CDP-DG(a-15:0/i-16:0) => CL(i-13:0/i-18:0/a-15:0/i-16:0) + Cytidine monophosphate
PG(i-13:0/i-18:0) + CDP-DG(a-15:0/i-17:0) => CL(i-13:0/i-18:0/a-15:0/i-17:0) + Cytidine monophosphate
PG(i-13:0/i-18:0) + CDP-DG(a-15:0/i-18:0) => CL(i-13:0/i-18:0/a-15:0/i-18:0) + Cytidine monophosphate
PG(i-13:0/i-18:0) + CDP-DG(a-15:0/i-19:0) => CL(i-13:0/i-18:0/a-15:0/i-19:0) + Cytidine monophosphate
PG(i-13:0/i-18:0) + CDP-DG(a-15:0/i-20:0) => CL(i-13:0/i-18:0/a-15:0/i-20:0) + Cytidine monophosphate
PG(i-13:0/i-18:0) + CDP-DG(a-15:0/i-21:0) => CL(i-13:0/i-18:0/a-15:0/i-21:0) + Cytidine monophosphate
PG(i-13:0/i-18:0) + CDP-DG(a-15:0/i-22:0) => CL(i-13:0/i-18:0/a-15:0/i-22:0) + Cytidine monophosphate
PG(i-13:0/i-18:0) + CDP-DG(a-15:0/i-24:0) => CL(i-13:0/i-18:0/a-15:0/i-24:0) + Cytidine monophosphate
PG(i-13:0/i-18:0) + CDP-DG(a-17:0/18:2(9Z,11Z)) => CL(i-13:0/i-18:0/a-17:0/18:2(9Z,11Z)) + Cytidine monophosphate
PG(i-13:0/i-18:0) + CDP-DG(a-17:0/a-13:0) => CL(i-13:0/i-18:0/a-17:0/a-13:0) + Cytidine monophosphate
PG(i-13:0/i-18:0) + CDP-DG(a-17:0/a-15:0) => CL(i-13:0/i-18:0/a-17:0/a-15:0) + Cytidine monophosphate
PG(i-13:0/i-18:0) + CDP-DG(a-17:0/a-17:0) => CL(i-13:0/i-18:0/a-17:0/a-17:0) + Cytidine monophosphate
PG(i-13:0/i-18:0) + CDP-DG(a-17:0/a-21:0) => CL(i-13:0/i-18:0/a-17:0/a-21:0) + Cytidine monophosphate
PG(i-13:0/i-18:0) + CDP-DG(a-17:0/a-25:0) => CL(i-13:0/i-18:0/a-17:0/a-25:0) + Cytidine monophosphate
PG(i-13:0/i-18:0) + CDP-DG(a-17:0/i-12:0) => CL(i-13:0/i-18:0/a-17:0/i-12:0) + Cytidine monophosphate
PG(i-13:0/i-18:0) + CDP-DG(a-17:0/i-13:0) => CL(i-13:0/i-18:0/a-17:0/i-13:0) + Cytidine monophosphate
PG(i-13:0/i-18:0) + CDP-DG(a-17:0/i-14:0) => CL(i-13:0/i-18:0/a-17:0/i-14:0) + Cytidine monophosphate
PG(i-13:0/i-18:0) + CDP-DG(a-17:0/i-15:0) => CL(i-13:0/i-18:0/a-17:0/i-15:0) + Cytidine monophosphate
PG(i-13:0/i-18:0) + CDP-DG(a-17:0/i-16:0) => CL(i-13:0/i-18:0/a-17:0/i-16:0) + Cytidine monophosphate
PG(i-13:0/i-18:0) + CDP-DG(a-17:0/i-17:0) => CL(i-13:0/i-18:0/a-17:0/i-17:0) + Cytidine monophosphate
PG(i-13:0/i-18:0) + CDP-DG(a-17:0/i-18:0) => CL(i-13:0/i-18:0/a-17:0/i-18:0) + Cytidine monophosphate
PG(i-13:0/i-18:0) + CDP-DG(a-17:0/i-19:0) => CL(i-13:0/i-18:0/a-17:0/i-19:0) + Cytidine monophosphate
PG(i-13:0/i-18:0) + CDP-DG(a-17:0/i-20:0) => CL(i-13:0/i-18:0/a-17:0/i-20:0) + Cytidine monophosphate
PG(i-13:0/i-18:0) + CDP-DG(a-17:0/i-21:0) => CL(i-13:0/i-18:0/a-17:0/i-21:0) + Cytidine monophosphate
PG(i-13:0/i-18:0) + CDP-DG(a-17:0/i-22:0) => CL(i-13:0/i-18:0/a-17:0/i-22:0) + Cytidine monophosphate
PG(i-13:0/i-18:0) + CDP-DG(a-17:0/i-24:0) => CL(i-13:0/i-18:0/a-17:0/i-24:0) + Cytidine monophosphate
PG(i-13:0/i-18:0) + CDP-DG(a-21:0/18:2(9Z,11Z)) => CL(i-13:0/i-18:0/a-21:0/18:2(9Z,11Z)) + Cytidine monophosphate
PG(i-13:0/i-18:0) + CDP-DG(a-21:0/a-13:0) => CL(i-13:0/i-18:0/a-21:0/a-13:0) + Cytidine monophosphate
PG(i-13:0/i-18:0) + CDP-DG(a-21:0/a-15:0) => CL(i-13:0/i-18:0/a-21:0/a-15:0) + Cytidine monophosphate
PG(i-13:0/i-18:0) + CDP-DG(a-21:0/a-17:0) => CL(i-13:0/i-18:0/a-21:0/a-17:0) + Cytidine monophosphate
PG(i-13:0/i-18:0) + CDP-DG(a-21:0/a-21:0) => CL(i-13:0/i-18:0/a-21:0/a-21:0) + Cytidine monophosphate
PG(i-13:0/i-18:0) + CDP-DG(a-21:0/a-25:0) => CL(i-13:0/i-18:0/a-21:0/a-25:0) + Cytidine monophosphate
PG(i-13:0/i-18:0) + CDP-DG(a-21:0/i-12:0) => CL(i-13:0/i-18:0/a-21:0/i-12:0) + Cytidine monophosphate
PG(i-13:0/i-18:0) + CDP-DG(a-21:0/i-13:0) => CL(i-13:0/i-18:0/a-21:0/i-13:0) + Cytidine monophosphate
PG(i-13:0/i-18:0) + CDP-DG(a-21:0/i-14:0) => CL(i-13:0/i-18:0/a-21:0/i-14:0) + Cytidine monophosphate
PG(i-13:0/i-18:0) + CDP-DG(a-21:0/i-15:0) => CL(i-13:0/i-18:0/a-21:0/i-15:0) + Cytidine monophosphate
PG(i-13:0/i-18:0) + CDP-DG(a-21:0/i-16:0) => CL(i-13:0/i-18:0/a-21:0/i-16:0) + Cytidine monophosphate
PG(i-13:0/i-18:0) + CDP-DG(a-21:0/i-17:0) => CL(i-13:0/i-18:0/a-21:0/i-17:0) + Cytidine monophosphate
PG(i-13:0/i-18:0) + CDP-DG(a-21:0/i-18:0) => CL(i-13:0/i-18:0/a-21:0/i-18:0) + Cytidine monophosphate
PG(i-13:0/i-18:0) + CDP-DG(a-21:0/i-19:0) => CL(i-13:0/i-18:0/a-21:0/i-19:0) + Cytidine monophosphate
PG(i-13:0/i-18:0) + CDP-DG(a-21:0/i-20:0) => CL(i-13:0/i-18:0/a-21:0/i-20:0) + Cytidine monophosphate
PG(i-13:0/i-18:0) + CDP-DG(a-21:0/i-21:0) => CL(i-13:0/i-18:0/a-21:0/i-21:0) + Cytidine monophosphate
PG(i-13:0/i-18:0) + CDP-DG(a-21:0/i-22:0) => CL(i-13:0/i-18:0/a-21:0/i-22:0) + Cytidine monophosphate
PG(i-13:0/i-18:0) + CDP-DG(a-21:0/i-24:0) => CL(i-13:0/i-18:0/a-21:0/i-24:0) + Cytidine monophosphate
PG(i-13:0/i-18:0) + CDP-DG(a-25:0/18:2(9Z,11Z)) => CL(i-13:0/i-18:0/a-25:0/18:2(9Z,11Z)) + Cytidine monophosphate
PG(i-13:0/i-18:0) + CDP-DG(a-25:0/a-13:0) => CL(i-13:0/i-18:0/a-25:0/a-13:0) + Cytidine monophosphate
PG(i-13:0/i-18:0) + CDP-DG(a-25:0/a-15:0) => CL(i-13:0/i-18:0/a-25:0/a-15:0) + Cytidine monophosphate
PG(i-13:0/i-18:0) + CDP-DG(a-25:0/a-17:0) => CL(i-13:0/i-18:0/a-25:0/a-17:0) + Cytidine monophosphate
PG(i-13:0/i-18:0) + CDP-DG(a-25:0/a-21:0) => CL(i-13:0/i-18:0/a-25:0/a-21:0) + Cytidine monophosphate
PG(i-13:0/i-18:0) + CDP-DG(a-25:0/a-25:0) => CL(i-13:0/i-18:0/a-25:0/a-25:0) + Cytidine monophosphate
PG(i-13:0/i-18:0) + CDP-DG(a-25:0/i-12:0) => CL(i-13:0/i-18:0/a-25:0/i-12:0) + Cytidine monophosphate
PG(i-13:0/i-18:0) + CDP-DG(a-25:0/i-13:0) => CL(i-13:0/i-18:0/a-25:0/i-13:0) + Cytidine monophosphate
PG(i-13:0/i-18:0) + CDP-DG(a-25:0/i-14:0) => CL(i-13:0/i-18:0/a-25:0/i-14:0) + Cytidine monophosphate